One subsystem of Published model iBT721_fixed, a genome-scale metabolic model of Lactiplantibacillus plantarum WCFS1: 9 reactions and 7 genes.
The model file names no subsystems; reactions are grouped by the subsystem or pathway that their identifiers have in BiGG, VMH, KEGG or MetaCyc, so a group may be only a fragment of its pathway.

1. cystathionine g lyase, EC 4.4.1.1
   L_Cystathionine + H2O => 2-Oxobutanoate + L-Cysteine + Ammonium  (cytosol)
   Genes: lp_3517 or lp_0255

2. cystathionine b lyase, EC 4.4.1.8
   L_Cystathionine + H2O => L-Homocysteine + Ammonium + pyruvate  (cytosol)
   Genes: lp_0255 or lp_3517

3. homocysteine S methyltransferase, EC 2.1.1, 2.1.1.10
   S-Adenosyl-L-methionine + L-Homocysteine => S-Adenosyl-L-homocysteine + H+ + L-Methionine  (cytosol)
   Genes: lp_1298

4. adenosylhomocysteine nucleosidase, EC 3.2.2.9
   S-Adenosyl-L-homocysteine + H2O => Adenine + S-Ribosyl-L-homocysteine  (cytosol)
   Genes: lp_2181

5. S ribosylhomocysteine cleavage enzyme, EC 4.4.1.21
   S-Ribosyl-L-homocysteine => 4,5-dihydroxy-2,3-pentanedione + L-Homocysteine  (cytosol)

6. 4,5-dihydroxy-2,3-pentanedione cyclization (spontaneous)
   4,5-dihydroxy-2,3-pentanedione => H2O + 4-hydroxy-5-methyl-3(2H)-furanone  (cytosol)

7. methionine synthase, EC 2.1.1.13
   5-Methyltetrahydrofolate + L-Homocysteine => H+ + L-Methionine + 5,6,7,8-Tetrahydrofolate  (cytosol)
   Genes: lp_1374

8. methionine adenosyltransferase, EC 2.5.1.6
   ATP(4-) + H2O + L-Methionine => S-Adenosyl-L-methionine + phosphate + Diphosphate  (cytosol)
   Genes: lp_1301

9. homoserine O-trans-acetylase, EC 2.3.1.31
   Acetyl-CoA + L-Homoserine <=> O-Acetyl-L-homoserine + CoA  (cytosol)
   Genes: lp_2537

Subsystem: Methionine Metabolism